# Biosynthesis of amino acids - Salmonella enterica subsp. enterica serovar Thompson
KEGG pathway sene01230
Organism: Salmonella enterica subsp. enterica serovar Thompson (Prokaryotes > Bacteria > Enterobacteria > Salmonella)
Projected from a reference pathway through KEGG orthologs, so not all of it need apply to this organism.
Class: Pathway map

[Valine/isoleucine biosynthesis, pyruvate => valine / 2-oxobutanoate => isoleucine (module M00019, complete in this genome)]
1) Pyruvate => (S)-2-Acetolactate. (S)-2-Acetolactate + CO2 <=> 2 Pyruvate (R00226, EC 2.2.1.6). Catalysed by acetolactate synthase I/II/III large subunit: IA1_00585, IA1_18455, IA1_18960; acetolactate synthase I/III small subunit: ilvH (IA1_00590), IA1_18450; acetolactate synthase II small subunit: ilvM (IA1_18965).
2) (S)-2-Acetolactate <=> 3-Hydroxy-3-methyl-2-oxobutanoic acid (R05071, EC 1.1.1.86). Catalysed by ketol-acid reductoisomerase: IA1_19000.
3) 3-Hydroxy-3-methyl-2-oxobutanoic acid => (R)-2,3-Dihydroxy-3-methylbutanoate. (R)-2,3-Dihydroxy-3-methylbutanoate + NADP+ <=> 3-Hydroxy-3-methyl-2-oxobutanoic acid + NADPH + H+ (R04440, EC 1.1.1.86). Catalysed by ketol-acid reductoisomerase: IA1_19000.
  Alternative to steps 2-3: (S)-2-Acetolactate => (R)-2,3-Dihydroxy-3-methylbutanoate. (R)-2,3-Dihydroxy-3-methylbutanoate + NADP+ <=> (S)-2-Acetolactate + NADPH + H+ (R04439, EC 1.1.1.86). Catalysed by ketol-acid reductoisomerase: IA1_19000.
4) (R)-2,3-Dihydroxy-3-methylbutanoate => 3-Methyl-2-oxobutanoic acid. (R)-2,3-Dihydroxy-3-methylbutanoate <=> 3-Methyl-2-oxobutanoic acid + H2O (R04441, EC 4.2.1.9). Catalysed by dihydroxy-acid dehydratase: IA1_17120, IA1_18975.
5) 3-Methyl-2-oxobutanoic acid <=> L-Valine. L-Valine + 2-Oxoglutarate <=> 3-Methyl-2-oxobutanoic acid + L-Glutamate (R01214, EC 2.6.1.42). Catalysed by branched-chain amino acid aminotransferase: IA1_18970.
6) New starting compound: 2-Oxobutanoate => (S)-2-Aceto-2-hydroxybutanoate. Pyruvate + 2-Oxobutanoate <=> (S)-2-Aceto-2-hydroxybutanoate + CO2 (R08648, EC 2.2.1.6). Catalysed by acetolactate synthase I/II/III large subunit: IA1_00585, IA1_18455, IA1_18960; acetolactate synthase I/III small subunit: ilvH, IA1_18450; acetolactate synthase II small subunit: ilvM.
7) (S)-2-Aceto-2-hydroxybutanoate <=> (R)-3-Hydroxy-3-methyl-2-oxopentanoate (R05069, EC 1.1.1.86). Catalysed by ketol-acid reductoisomerase: IA1_19000.
8) (R)-3-Hydroxy-3-methyl-2-oxopentanoate => (R)-2,3-Dihydroxy-3-methylpentanoate. (R)-2,3-Dihydroxy-3-methylpentanoate + NADP+ <=> (R)-3-Hydroxy-3-methyl-2-oxopentanoate + NADPH + H+ (R05068, EC 1.1.1.86). Catalysed by ketol-acid reductoisomerase: IA1_19000.
9) (R)-2,3-Dihydroxy-3-methylpentanoate => (S)-3-Methyl-2-oxopentanoic acid. (R)-2,3-Dihydroxy-3-methylpentanoate <=> (S)-3-Methyl-2-oxopentanoic acid + H2O (R05070, EC 4.2.1.9). Catalysed by dihydroxy-acid dehydratase: IA1_17120, IA1_18975.
10) (S)-3-Methyl-2-oxopentanoic acid <=> L-Isoleucine. L-Isoleucine + 2-Oxoglutarate <=> (S)-3-Methyl-2-oxopentanoic acid + L-Glutamate (R02199, EC 2.6.1.42). Catalysed by branched-chain amino acid aminotransferase: IA1_18970.

[Lysine biosynthesis, succinyl-DAP pathway, aspartate => lysine (module M00016, complete in this genome)]
1) L-Aspartate => 4-Phospho-L-aspartate. ATP + L-Aspartate <=> ADP + 4-Phospho-L-aspartate (R00480, EC 2.7.2.4). Catalysed by aspartate kinase: IA1_20540; bifunctional aspartokinase / homoserine dehydrogenase 1: thrA (IA1_00005); bifunctional aspartokinase / homoserine dehydrogenase 2: metL (IA1_19955).
2) 4-Phospho-L-aspartate => L-Aspartate 4-semialdehyde. L-Aspartate 4-semialdehyde + Orthophosphate + NADP+ <=> 4-Phospho-L-aspartate + NADPH + H+ (R02291, EC 1.2.1.11). Catalysed by aspartate-semialdehyde dehydrogenase: IA1_17160.
3) L-Aspartate 4-semialdehyde => (2S,4S)-4-Hydroxy-2,3,4,5-tetrahydrodipicolinate. L-Aspartate 4-semialdehyde + Pyruvate <=> (2S,4S)-4-Hydroxy-2,3,4,5-tetrahydrodipicolinate + H2O (R10147, EC 4.3.3.7). Catalysed by 4-hydroxy-tetrahydrodipicolinate synthase: IA1_12430.
4) (2S,4S)-4-Hydroxy-2,3,4,5-tetrahydrodipicolinate => 2,3,4,5-Tetrahydrodipicolinate. 2,3,4,5-Tetrahydrodipicolinate + NAD+ + H2O <=> (2S,4S)-4-Hydroxy-2,3,4,5-tetrahydrodipicolinate + NADH + H+ (R04198, EC 1.17.1.8). Catalysed by 4-hydroxy-tetrahydrodipicolinate reductase: IA1_00325. Alternatively: 2,3,4,5-Tetrahydrodipicolinate + NADP+ + H2O <=> (2S,4S)-4-Hydroxy-2,3,4,5-tetrahydrodipicolinate + NADPH + H+ (R04199, EC 1.17.1.8). Catalysed by 4-hydroxy-tetrahydrodipicolinate reductase: IA1_00325.
5) 2,3,4,5-Tetrahydrodipicolinate => N-Succinyl-2-L-amino-6-oxoheptanedioate. Succinyl-CoA + 2,3,4,5-Tetrahydrodipicolinate + H2O <=> CoA + N-Succinyl-2-L-amino-6-oxoheptanedioate (R04365, EC 2.3.1.117). Catalysed by 2,3,4,5-tetrahydropyridine-2,6-dicarboxylate N-succinyltransferase: dapD (IA1_01155).
6) N-Succinyl-2-L-amino-6-oxoheptanedioate => N-Succinyl-LL-2,6-diaminoheptanedioate. N-Succinyl-LL-2,6-diaminoheptanedioate + 2-Oxoglutarate <=> N-Succinyl-2-L-amino-6-oxoheptanedioate + L-Glutamate (R04475, EC 2.6.1.17). Catalysed by acetylornithine/N-succinyldiaminopimelate aminotransferase: argD (IA1_16820).
7) N-Succinyl-LL-2,6-diaminoheptanedioate => LL-2,6-Diaminoheptanedioate. N-Succinyl-LL-2,6-diaminoheptanedioate + H2O <=> Succinate + LL-2,6-Diaminoheptanedioate (R02734, EC 3.5.1.18). Catalysed by succinyl-diaminopimelate desuccinylase: IA1_12400.
8) LL-2,6-Diaminoheptanedioate <=> meso-2,6-Diaminoheptanedioate (R02735, EC 5.1.1.7). Catalysed by diaminopimelate epimerase: dapF (IA1_19175).
9) meso-2,6-Diaminoheptanedioate => L-Lysine. meso-2,6-Diaminoheptanedioate <=> L-Lysine + CO2 (R00451, EC 4.1.1.20). Catalysed by diaminopimelate decarboxylase: IA1_14510.

[Methionine biosynthesis, aspartate => homoserine => methionine (module M00017, complete in this genome)]
1) L-Aspartate => 4-Phospho-L-aspartate. Reaction R00480 (IA1_20540, thrA, metL), as in step 1 of module M00016.
2) 4-Phospho-L-aspartate => L-Aspartate 4-semialdehyde. Reaction R02291 (IA1_17160), as in step 2 of module M00016.
3) L-Aspartate 4-semialdehyde => L-Homoserine. L-Homoserine + NAD+ <=> L-Aspartate 4-semialdehyde + NADH + H+ (R01773, EC 1.1.1.3). Catalysed by bifunctional aspartokinase / homoserine dehydrogenase 1: thrA; bifunctional aspartokinase / homoserine dehydrogenase 2: metL. Alternatively: L-Homoserine + NADP+ <=> L-Aspartate 4-semialdehyde + NADPH + H+ (R01775, EC 1.1.1.3). Catalysed by bifunctional aspartokinase / homoserine dehydrogenase 1: thrA; bifunctional aspartokinase / homoserine dehydrogenase 2: metL.
4) L-Homoserine => O-Succinyl-L-homoserine. Succinyl-CoA + L-Homoserine <=> CoA + O-Succinyl-L-homoserine (R01777, EC 2.3.1.46). Catalysed by homoserine O-succinyltransferase/O-acetyltransferase: IA1_20340.
5) O-Succinyl-L-homoserine => L-Cystathionine. O-Succinyl-L-homoserine + L-Cysteine <=> L-Cystathionine + Succinate (R03260, EC 2.5.1.48). Catalysed by cystathionine gamma-synthase: IA1_19950.
6) From the product of step 3: L-Homoserine => O-Phospho-L-homoserine. ATP + L-Homoserine <=> ADP + O-Phospho-L-homoserine (R01771, EC 2.7.1.39). Catalysed by homoserine kinase: IA1_00010.
7) O-Phospho-L-homoserine => L-Cystathionine. Reaction R13363. No gene is listed for this step.
8) L-Cystathionine => L-Homocysteine. L-Cystathionine + H2O <=> L-Homocysteine + Ammonia + Pyruvate (R01286, EC 4.4.1.13). Catalysed by cysteine-S-conjugate beta-lyase: IA1_15270; cysteine-S-conjugate beta-lyase: IA1_07230, IA1_07705.
9) L-Homocysteine => L-Methionine. 5-Methyltetrahydrofolate + L-Homocysteine <=> Tetrahydrofolate + L-Methionine (R00946, EC 2.1.1.13). Catalysed by 5-methyltetrahydrofolate--homocysteine methyltransferase: metH (IA1_20370). Alternatively: 5-Methyltetrahydropteroyltri-L-glutamate + L-Homocysteine <=> Tetrahydropteroyltri-L-glutamate + L-Methionine (R04405, EC 2.1.1.14). Catalysed by 5-methyltetrahydropteroyltriglutamate--homocysteine methyltransferase: IA1_19265.

[Histidine biosynthesis, PRPP => histidine (module M00026, complete in this genome)]
1) 5-Phospho-alpha-D-ribose 1-diphosphate => 1-(5-Phospho-D-ribosyl)-ATP. 1-(5-Phospho-D-ribosyl)-ATP + Diphosphate <=> ATP + 5-Phospho-alpha-D-ribose 1-diphosphate (R01071, EC 2.4.2.17). Catalysed by ATP phosphoribosyltransferase: hisG (IA1_10335).
2) 1-(5-Phospho-D-ribosyl)-ATP => Phosphoribosyl-AMP. 1-(5-Phospho-D-ribosyl)-ATP + H2O <=> Phosphoribosyl-AMP + Diphosphate (R04035, EC 3.6.1.31). Catalysed by phosphoribosyl-AMP cyclohydrolase / phosphoribosyl-ATP pyrophosphohydrolase: IA1_10370.
3) Phosphoribosyl-AMP => 5-(5-Phospho-D-ribosylaminoformimino)-1-(5-phosphoribosyl)-imidazole-4-carboxamide. Phosphoribosyl-AMP + H2O <=> 5-(5-Phospho-D-ribosylaminoformimino)-1-(5-phosphoribosyl)-imidazole-4-carboxamide (R04037, EC 3.5.4.19). Catalysed by phosphoribosyl-AMP cyclohydrolase / phosphoribosyl-ATP pyrophosphohydrolase: IA1_10370.
4) 5-(5-Phospho-D-ribosylaminoformimino)-1-(5-phosphoribosyl)-imidazole-4-carboxamide <=> N-(5'-Phospho-D-1'-ribulosylformimino)-5-amino-1-(5''-phospho-D-ribosyl)-4-imidazolecarboxamide (R04640, EC 5.3.1.16). Catalysed by phosphoribosylformimino-5-aminoimidazole carboxamide ribotide isomerase: IA1_10360.
5) N-(5'-Phospho-D-1'-ribulosylformimino)-5-amino-1-(5''-phospho-D-ribosyl)-4-imidazolecarboxamide => D-erythro-1-(Imidazol-4-yl)glycerol 3-phosphate. N-(5'-Phospho-D-1'-ribulosylformimino)-5-amino-1-(5''-phospho-D-ribosyl)-4-imidazolecarboxamide + L-Glutamine <=> D-erythro-1-(Imidazol-4-yl)glycerol 3-phosphate + 1-(5'-Phosphoribosyl)-5-amino-4-imidazolecarboxamide + L-Glutamate (R04558, EC 4.3.2.10). Catalysed by imidazole glycerol-phosphate synthase subunit HisF: IA1_10365; imidazole glycerol-phosphate synthase subunit HisH: hisH (IA1_10355).
6) D-erythro-1-(Imidazol-4-yl)glycerol 3-phosphate => 3-(Imidazol-4-yl)-2-oxopropyl phosphate. D-erythro-1-(Imidazol-4-yl)glycerol 3-phosphate <=> 3-(Imidazol-4-yl)-2-oxopropyl phosphate + H2O (R03457, EC 4.2.1.19). Catalysed by imidazoleglycerol-phosphate dehydratase / histidinol-phosphatase: IA1_10350.
7) 3-(Imidazol-4-yl)-2-oxopropyl phosphate => L-Histidinol phosphate. L-Histidinol phosphate + 2-Oxoglutarate <=> 3-(Imidazol-4-yl)-2-oxopropyl phosphate + L-Glutamate (R03243, EC 2.6.1.9). Catalysed by histidinol-phosphate aminotransferase: IA1_10345.
8) L-Histidinol phosphate => L-Histidinol. L-Histidinol phosphate + H2O <=> L-Histidinol + Orthophosphate (R03013, EC 3.1.3.15). Catalysed by imidazoleglycerol-phosphate dehydratase / histidinol-phosphatase: IA1_10350.
9) L-Histidinol => L-Histidinal. L-Histidinol + NAD+ <=> L-Histidinal + NADH + H+ (R03012, EC 1.1.1.23). Catalysed by histidinol dehydrogenase: hisD (IA1_10340).
10) L-Histidinal => L-Histidine. L-Histidinal + H2O + NAD+ <=> L-Histidine + NADH + H+ (R01163, EC 1.1.1.23). Catalysed by histidinol dehydrogenase: hisD.

[Shikimate pathway, phosphoenolpyruvate + erythrose-4P => chorismate (module M00022, complete in this genome)]
1) Phosphoenolpyruvate + D-Erythrose 4-phosphate => 2-Dehydro-3-deoxy-D-arabino-heptonate 7-phosphate. Phosphoenolpyruvate + D-Erythrose 4-phosphate + H2O <=> 2-Dehydro-3-deoxy-D-arabino-heptonate 7-phosphate + Orthophosphate (R01826, EC 2.5.1.54). Catalysed by 3-deoxy-7-phosphoheptulonate synthase: IA1_03870, IA1_06640, IA1_13070.
2) 2-Dehydro-3-deoxy-D-arabino-heptonate 7-phosphate => 3-Dehydroquinate. 2-Dehydro-3-deoxy-D-arabino-heptonate 7-phosphate <=> 3-Dehydroquinate + Orthophosphate (R03083, EC 4.2.3.4). Catalysed by 3-dehydroquinate synthase: aroB (IA1_16905).
3) 3-Dehydroquinate => 3-Dehydroshikimate. 3-Dehydroquinate <=> 3-Dehydroshikimate + H2O (R03084, EC 4.2.1.10). Catalysed by 3-dehydroquinate dehydratase I: IA1_06700.
4) 3-Dehydroshikimate => Shikimate. Shikimate + NADP+ <=> 3-Dehydroshikimate + NADPH + H+ (R02413, EC 1.1.1.25). Catalysed by shikimate dehydrogenase: IA1_16495, IA1_18755.
5) Shikimate => Shikimate 3-phosphate. ATP + Shikimate <=> ADP + Shikimate 3-phosphate (R02412, EC 2.7.1.71). Catalysed by shikimate kinase: aroL (IA1_02080), aroK (IA1_16910).
6) Shikimate 3-phosphate => 5-O-(1-Carboxyvinyl)-3-phosphoshikimate. Phosphoenolpyruvate + Shikimate 3-phosphate <=> Orthophosphate + 5-O-(1-Carboxyvinyl)-3-phosphoshikimate (R03460, EC 2.5.1.19). Catalysed by 3-phosphoshikimate 1-carboxyvinyltransferase: IA1_04760.
7) 5-O-(1-Carboxyvinyl)-3-phosphoshikimate => Chorismate. 5-O-(1-Carboxyvinyl)-3-phosphoshikimate <=> Chorismate + Orthophosphate (R01714, EC 4.2.3.5). Catalysed by chorismate synthase: IA1_11895.

[Tryptophan biosynthesis, chorismate => tryptophan (module M00023, complete in this genome)]
1) Chorismate => Anthranilate. Chorismate + Ammonia <=> Anthranilate + Pyruvate + H2O (R00985, EC 4.1.3.27). Catalysed by anthranilate synthase component I: IA1_08550; anthranilate synthase/phosphoribosyltransferase: IA1_08555. Alternatively: Chorismate + L-Glutamine <=> Anthranilate + Pyruvate + L-Glutamate (R00986, EC 4.1.3.27). Catalysed by anthranilate synthase component I: IA1_08550; anthranilate synthase/phosphoribosyltransferase: IA1_08555.
2) Anthranilate => N-(5-Phospho-D-ribosyl)anthranilate. N-(5-Phospho-D-ribosyl)anthranilate + Diphosphate <=> Anthranilate + 5-Phospho-alpha-D-ribose 1-diphosphate (R01073, EC 2.4.2.18). Catalysed by anthranilate synthase/phosphoribosyltransferase: IA1_08555.
3) N-(5-Phospho-D-ribosyl)anthranilate <=> 1-(2-Carboxyphenylamino)-1-deoxy-D-ribulose 5-phosphate (R03509, EC 5.3.1.24). Catalysed by indole-3-glycerol phosphate synthase / phosphoribosylanthranilate isomerase: IA1_08560.
4) 1-(2-Carboxyphenylamino)-1-deoxy-D-ribulose 5-phosphate => Indoleglycerol phosphate. 1-(2-Carboxyphenylamino)-1-deoxy-D-ribulose 5-phosphate <=> Indoleglycerol phosphate + CO2 + H2O (R03508, EC 4.1.1.48). Catalysed by indole-3-glycerol phosphate synthase / phosphoribosylanthranilate isomerase: IA1_08560.
5) Indoleglycerol phosphate => L-Tryptophan. L-Serine + Indoleglycerol phosphate <=> L-Tryptophan + D-Glyceraldehyde 3-phosphate + H2O (R02722, EC 4.2.1.20). Catalysed by tryptophan synthase alpha chain: IA1_08570; tryptophan synthase beta chain: IA1_08565.

[Glycolysis, core module involving three-carbon compounds (module M00002, complete in this genome)]
1) Glycerone phosphate <=> D-Glyceraldehyde 3-phosphate. D-Glyceraldehyde 3-phosphate <=> Glycerone phosphate (R01015, EC 5.3.1.1). Catalysed by triosephosphate isomerase (TIM): IA1_19855.
2) D-Glyceraldehyde 3-phosphate <=> 3-Phospho-D-glyceroyl phosphate. D-Glyceraldehyde 3-phosphate + Orthophosphate + NAD+ <=> 3-Phospho-D-glyceroyl phosphate + NADH + H+ (R01061, EC 1.2.1.12). Catalysed by glyceraldehyde 3-phosphate dehydrogenase (phosphorylating): IA1_06365.
3) 3-Phospho-D-glyceroyl phosphate <=> 3-Phospho-D-glycerate. ATP + 3-Phospho-D-glycerate <=> ADP + 3-Phospho-D-glyceroyl phosphate (R01512, EC 2.7.2.3). Catalysed by phosphoglycerate kinase: IA1_14800.
4) 3-Phospho-D-glycerate <=> 2-Phospho-D-glycerate. 2-Phospho-D-glycerate <=> 3-Phospho-D-glycerate (R01518, EC 5.4.2.11, 5.4.2.12). Catalysed by 2,3-bisphosphoglycerate-dependent phosphoglycerate mutase: gpmA (IA1_03930); 2,3-bisphosphoglycerate-independent phosphoglycerate mutase: IA1_18005; 2,3-bisphosphoglycerate-dependent phosphoglycerate mutase: IA1_22400.
5) 2-Phospho-D-glycerate <=> Phosphoenolpyruvate. 2-Phospho-D-glycerate <=> Phosphoenolpyruvate + H2O (R00658, EC 4.2.1.11). Catalysed by enolase 1/2/3: eno (IA1_14155).
6) Phosphoenolpyruvate => Pyruvate. ATP + Pyruvate <=> ADP + Phosphoenolpyruvate (R00200, EC 2.7.1.40). Catalysed by pyruvate kinase: IA1_06795, IA1_09390.

[Ornithine biosynthesis, glutamate => ornithine (module M00028, complete in this genome)]
1) L-Glutamate => N-Acetyl-L-glutamate. Acetyl-CoA + L-Glutamate <=> CoA + N-Acetyl-L-glutamate (R00259, EC 2.3.1.1). Catalysed by amino-acid N-acetyltransferase: IA1_14400.
2) N-Acetyl-L-glutamate => N-Acetyl-L-glutamate 5-phosphate. ATP + N-Acetyl-L-glutamate <=> ADP + N-Acetyl-L-glutamate 5-phosphate (R02649, EC 2.7.2.8). Catalysed by acetylglutamate kinase: IA1_20060.
3) N-Acetyl-L-glutamate 5-phosphate => N-Acetyl-L-glutamate 5-semialdehyde. N-Acetyl-L-glutamate 5-semialdehyde + Orthophosphate + NADP+ <=> N-Acetyl-L-glutamate 5-phosphate + NADPH + H+ (R03443, EC 1.2.1.38). Catalysed by N-acetyl-gamma-glutamyl-phosphate reductase: IA1_20055.
4) N-Acetyl-L-glutamate 5-semialdehyde => N-Acetylornithine. N-Acetylornithine + 2-Oxoglutarate <=> N-Acetyl-L-glutamate 5-semialdehyde + L-Glutamate (R02283, EC 2.6.1.11). Catalysed by acetylornithine/N-succinyldiaminopimelate aminotransferase: argD.
5) N-Acetylornithine => L-Ornithine. N-Acetylornithine + H2O <=> Acetate + L-Ornithine (R00669, EC 3.5.1.16). Catalysed by acetylornithine deacetylase: IA1_20050.

[Pentose phosphate pathway, non-oxidative phase, fructose-6P => ribose-5P (module M00007, complete in this genome)]
1) D-Fructose 6-phosphate + D-Glyceraldehyde 3-phosphate <=> D-Erythrose 4-phosphate + D-Xylulose 5-phosphate (R01067, EC 2.2.1.1). Catalysed by transketolase: IA1_11660, IA1_11665, IA1_12350, IA1_14835.
2) D-Erythrose 4-phosphate + D-Fructose 6-phosphate <=> Sedoheptulose 7-phosphate + D-Glyceraldehyde 3-phosphate. Sedoheptulose 7-phosphate + D-Glyceraldehyde 3-phosphate <=> D-Erythrose 4-phosphate + D-Fructose 6-phosphate (R08575, EC 2.2.1.2). Catalysed by transaldolase: IA1_00030, IA1_12345.
3) Sedoheptulose 7-phosphate + D-Glyceraldehyde 3-phosphate <=> D-Ribose 5-phosphate + D-Xylulose 5-phosphate (R01641, EC 2.2.1.1). Catalysed by transketolase: IA1_11660, IA1_11665, IA1_12350, IA1_14835.
4) D-Xylulose 5-phosphate <=> D-Ribulose 5-phosphate. D-Ribulose 5-phosphate <=> D-Xylulose 5-phosphate (R01529, EC 5.1.3.1). Catalysed by ribulose-phosphate 3-epimerase: IA1_16890, IA1_19850.
5) D-Ribulose 5-phosphate <=> D-Ribose 5-phosphate. D-Ribose 5-phosphate <=> D-Ribulose 5-phosphate (R01056, EC 5.3.1.6). Catalysed by ribose 5-phosphate isomerase A: IA1_14770.

[Serine biosynthesis, glycerate-3P => serine (module M00020, complete in this genome)]
1) 3-Phospho-D-glycerate <=> 3-Phosphonooxypyruvate. 3-Phospho-D-glycerate + NAD+ <=> 3-Phosphonooxypyruvate + NADH + H+ (R01513, EC 1.1.1.95). Catalysed by D-3-phosphoglycerate dehydrogenase / 2-oxoglutarate reductase: IA1_14765.
2) 3-Phosphonooxypyruvate <=> O-Phospho-L-serine. O-Phospho-L-serine + 2-Oxoglutarate <=> 3-Phosphonooxypyruvate + L-Glutamate (R04173, EC 2.6.1.52). Catalysed by phosphoserine aminotransferase: IA1_04755.
3) O-Phospho-L-serine => L-Serine. O-Phospho-L-serine + H2O <=> L-Serine + Orthophosphate (R00582, EC 3.1.3.3). Catalysed by phosphoserine phosphatase: IA1_22365.

[Phenylalanine biosynthesis, chorismate => phenylpyruvate => phenylalanine (module M00024, complete in this genome)]
1) Chorismate <=> Prephenate (R01715, EC 5.4.99.5). Catalysed by chorismate mutase: IA1_06255; chorismate mutase / prephenate dehydratase: pheA (IA1_13055); chorismate mutase / prephenate dehydrogenase: tyrA (IA1_13065).
2) Prephenate => Phenylpyruvate. Prephenate <=> Phenylpyruvate + H2O + CO2 (R01373, EC 4.2.1.51). Catalysed by chorismate mutase / prephenate dehydratase: pheA.
3) Phenylpyruvate => L-Phenylalanine. L-Phenylalanine + 2-Oxoglutarate <=> Phenylpyruvate + L-Glutamate (R00694, EC 2.6.1.1, 2.6.1.57, 2.6.1.9). Catalysed by aspartate aminotransferase: IA1_04860; histidinol-phosphate aminotransferase: IA1_10345; aromatic-amino-acid transaminase: IA1_20680.

[Tyrosine biosynthesis, chorismate => HPP => tyrosine (module M00025, complete in this genome)]
1) Chorismate => Prephenate. Reaction R01715 (IA1_06255, pheA, tyrA), as in step 1 of module M00024.
2) Prephenate => 3-(4-Hydroxyphenyl)pyruvate. Prephenate + NAD+ <=> 3-(4-Hydroxyphenyl)pyruvate + CO2 + NADH + H+ (R01728, EC 1.3.1.12). Catalysed by chorismate mutase / prephenate dehydrogenase: tyrA.
3) 3-(4-Hydroxyphenyl)pyruvate => L-Tyrosine. L-Tyrosine + 2-Oxoglutarate <=> 3-(4-Hydroxyphenyl)pyruvate + L-Glutamate (R00734, EC 2.6.1.1, 2.6.1.57, 2.6.1.9). Catalysed by aspartate aminotransferase: IA1_04860; histidinol-phosphate aminotransferase: IA1_10345; aromatic-amino-acid transaminase: IA1_20680.

[Citrate cycle, first carbon oxidation, oxaloacetate => 2-oxoglutarate (module M00010, complete in this genome)]
1) Oxaloacetate + Acetyl-CoA => Citrate. Citrate + CoA <=> Acetyl-CoA + H2O + Oxaloacetate (R00351, EC 2.3.3.1, 2.3.3.5). Catalysed by citrate synthase: gltA (IA1_03720); 2-methylcitrate synthase: IA1_01980.
2) Citrate => Isocitrate. Citrate <=> cis-Aconitate + H2O (R01325, EC 4.2.1.3). Catalysed by aconitate hydratase 2 / 2-methylisocitrate dehydratase: IA1_00810; aconitate hydratase A / 2-methylisocitrate dehydratase: IA1_08490. Then: Isocitrate <=> cis-Aconitate + H2O (R01900, EC 4.2.1.3). Catalysed by aconitate hydratase 2 / 2-methylisocitrate dehydratase: IA1_00810; aconitate hydratase A / 2-methylisocitrate dehydratase: IA1_08490. Alternatively: Citrate <=> Isocitrate (R01324, EC 4.2.1.3). Catalysed by aconitate hydratase 2 / 2-methylisocitrate dehydratase: IA1_00810; aconitate hydratase A / 2-methylisocitrate dehydratase: IA1_08490.
3) Isocitrate => 2-Oxoglutarate. Isocitrate + NADP+ <=> Oxalosuccinate + NADPH + H+ (R01899, EC 1.1.1.42). Catalysed by isocitrate dehydrogenase: IA1_06110. Then: Oxalosuccinate <=> 2-Oxoglutarate + CO2 (R00268, EC 1.1.1.42). Catalysed by isocitrate dehydrogenase: IA1_06110. Alternatively: Isocitrate + NADP+ <=> 2-Oxoglutarate + CO2 + NADPH + H+ (R00267, EC 1.1.1.42). Catalysed by isocitrate dehydrogenase: IA1_06110.

[Proline biosynthesis, glutamate => proline (module M00015, complete in this genome)]
1) L-Glutamate => L-Glutamyl 5-phosphate. ATP + L-Glutamate <=> ADP + L-Glutamyl 5-phosphate (R00239, EC 2.7.2.11). Catalysed by glutamate 5-kinase: IA1_01745.
2) L-Glutamyl 5-phosphate => L-Glutamate 5-semialdehyde. L-Glutamate 5-semialdehyde + Orthophosphate + NADP+ <=> L-Glutamyl 5-phosphate + NADPH + H+ (R03313, EC 1.2.1.41). Catalysed by glutamate-5-semialdehyde dehydrogenase: IA1_01750.
3) L-Glutamate 5-semialdehyde => (S)-1-Pyrroline-5-carboxylate. L-Glutamate 5-semialdehyde <=> (S)-1-Pyrroline-5-carboxylate + H2O (R03314). Non-enzymatic.
4) (S)-1-Pyrroline-5-carboxylate => L-Proline. L-Proline + NADP+ <=> (S)-1-Pyrroline-5-carboxylate + NADPH + H+ (R01251, EC 1.5.1.2). Catalysed by pyrroline-5-carboxylate reductase: IA1_02070.

[Arginine biosynthesis, ornithine => arginine (module M00844, complete in this genome)]
1) Carbamoyl phosphate + L-Ornithine => L-Citrulline. Carbamoyl phosphate + L-Ornithine <=> Orthophosphate + L-Citrulline (R01398, EC 2.1.3.3). Catalysed by ornithine carbamoyltransferase: IA1_21760, IA1_21780.
2) L-Citrulline + L-Aspartate => N-(L-Arginino)succinate. ATP + L-Citrulline + L-Aspartate <=> AMP + Diphosphate + N-(L-Arginino)succinate (R01954, EC 6.3.4.5). Catalysed by argininosuccinate synthase: IA1_15925.
3) N-(L-Arginino)succinate => L-Arginine + Fumarate. N-(L-Arginino)succinate <=> Fumarate + L-Arginine (R01086, EC 4.3.2.1). Catalysed by argininosuccinate lyase: IA1_20065.

[Cysteine biosynthesis, serine => cysteine (module M00021, complete in this genome)]
1) L-Serine => O-Acetyl-L-serine. L-Serine + Acetyl-CoA <=> O-Acetyl-L-serine + CoA (R00586, EC 2.3.1.30). Catalysed by serine O-acetyltransferase: cysE (IA1_17980).
2) O-Acetyl-L-serine + Hydrogen sulfide => L-Cysteine. O-Acetyl-L-serine + Hydrogen sulfide <=> L-Cysteine + Acetate (R00897, EC 2.5.1.47). Catalysed by cysteine synthase: IA1_02440, IA1_12135.

[Isoleucine biosynthesis, pyruvate => 2-oxobutanoate (module M00535, partly present)]
1) Pyruvate => (R)-2-Methylmalate. Reaction R07399. No gene is listed for this step.
2) (R)-2-Methylmalate => 2-Methylmaleate. (R)-2-Methylmalate <=> 2-Methylmaleate + H2O (R03896, EC 4.2.1.35). Catalysed by 3-isopropylmalate/(R)-2-methylmalate dehydratase large subunit: IA1_00565, IA1_01790; 3-isopropylmalate/(R)-2-methylmalate dehydratase small subunit: leuD (IA1_00560), leuD (IA1_01795).
3) 2-Methylmaleate => D-erythro-3-Methylmalate. 2-Methylmaleate + H2O <=> D-erythro-3-Methylmalate (R03898, EC 4.2.1.35). Catalysed by 3-isopropylmalate/(R)-2-methylmalate dehydratase large subunit: IA1_00565, IA1_01790; 3-isopropylmalate/(R)-2-methylmalate dehydratase small subunit: leuD.
4) D-erythro-3-Methylmalate => 2-Oxobutanoate. 2-Oxobutanoate + CO2 + NADH + H+ <=> D-erythro-3-Methylmalate + NAD+ (R00994, EC 1.1.1.85). Catalysed by 3-isopropylmalate dehydrogenase: IA1_00570.

[Cysteine biosynthesis, methionine => cysteine (module M00609, partly present)]
1) L-Methionine => S-Adenosyl-L-methionine. Orthophosphate + Diphosphate + S-Adenosyl-L-methionine <=> ATP + L-Methionine + H2O (R00177, EC 2.5.1.6). Catalysed by S-adenosylmethionine synthetase: IA1_14905.
2) S-Adenosyl-L-methionine => S-Adenosyl-L-homocysteine. Reaction R10404. No gene is listed for this step.
3) S-Adenosyl-L-homocysteine => S-Ribosyl-L-homocysteine. S-Adenosyl-L-homocysteine + H2O <=> S-Ribosyl-L-homocysteine + Adenine (R00194, EC 3.2.2.9). Catalysed by adenosylhomocysteine nucleosidase: IA1_01125.
4) S-Ribosyl-L-homocysteine => L-Homocysteine. S-Ribosyl-L-homocysteine <=> (S)-4,5-Dihydroxypentane-2,3-dione + L-Homocysteine (R01291, EC 4.4.1.21). Catalysed by S-ribosylhomocysteine lyase: IA1_13460.
5) L-Homocysteine => L-Cystathionine. Reaction R10305. No gene is listed for this step.
6) L-Cystathionine => L-Cysteine. Reaction R01001. No gene is listed for this step.

[Formaldehyde assimilation, ribulose monophosphate pathway (module M00345, partly present)]
1) D-Ribulose 5-phosphate + Formaldehyde <=> D-arabino-Hex-3-ulose 6-phosphate. Reaction R05338. No gene is listed for this step.
2) D-arabino-Hex-3-ulose 6-phosphate <=> D-Fructose 6-phosphate. Reaction R05339. No gene is listed for this step.
3) D-Fructose 6-phosphate <=> D-Fructose 1,6-bisphosphate. ATP + D-Fructose 6-phosphate <=> ADP + D-Fructose 1,6-bisphosphate (R00756, EC 2.7.1.11). Catalysed by 6-phosphofructokinase 1: IA1_19765; 6-phosphofructokinase 2: IA1_06545.
4) D-Fructose 1,6-bisphosphate <=> D-Glyceraldehyde 3-phosphate. D-Fructose 1,6-bisphosphate <=> Glycerone phosphate + D-Glyceraldehyde 3-phosphate (R01068, EC 4.1.2.13). Catalysed by fructose-bisphosphate aldolase, class II: IA1_14795; fructose-bisphosphate aldolase, class I: IA1_10705.

[Further reactions]
  N-Acetyl-L-citrulline => L-Citrulline. N-Acetyl-L-citrulline + H2O <=> Acetate + L-Citrulline (R09107, EC 3.5.1.16). Catalysed by acetylornithine deacetylase: IA1_20050.
  L-Threonine => 2-Oxobutanoate. L-Threonine <=> 2-Oxobutanoate + Ammonia (R00996, EC 4.3.1.19). Catalysed by threonine dehydratase: IA1_15695, IA1_18980.
  O-Phospho-L-homoserine => L-Threonine. O-Phospho-L-homoserine + H2O <=> L-Threonine + Orthophosphate (R01466, EC 4.2.3.1). Catalysed by threonine synthase: IA1_00015.
  Prephenate => L-Arogenate. Oxaloacetate + L-Arogenate <=> L-Aspartate + Prephenate (R01731, EC 2.6.1.57). Catalysed by aromatic-amino-acid transaminase: IA1_20680.
  L-Arogenate => L-Phenylalanine. L-Arogenate <=> L-Phenylalanine + H2O + CO2 (R00691, EC 4.2.1.51). Catalysed by chorismate mutase / prephenate dehydratase: pheA.
  D-Ribose 5-phosphate => 5-Phospho-alpha-D-ribose 1-diphosphate. ATP + D-Ribose 5-phosphate <=> AMP + 5-Phospho-alpha-D-ribose 1-diphosphate (R01049, EC 2.7.6.1). Catalysed by ribose-phosphate pyrophosphokinase: IA1_08835.
  3-Methyl-2-oxobutanoic acid => alpha-Isopropylmalate. alpha-Isopropylmalate + CoA <=> Acetyl-CoA + 3-Methyl-2-oxobutanoic acid + H2O (R01213, EC 2.3.3.13). Catalysed by 2-isopropylmalate synthase: IA1_00575.
  alpha-Isopropylmalate => (2R,3S)-3-Isopropylmalate. (2R,3S)-3-Isopropylmalate <=> alpha-Isopropylmalate (R10170, EC 4.2.1.33). Catalysed by 3-isopropylmalate/(R)-2-methylmalate dehydratase large subunit: IA1_00565, IA1_01790; 3-isopropylmalate/(R)-2-methylmalate dehydratase small subunit: leuD.
  (2R,3S)-3-Isopropylmalate => 4-Methyl-2-oxopentanoate. (2R,3S)-3-Isopropylmalate + NAD+ <=> 4-Methyl-2-oxopentanoate + CO2 + NADH + H+ (R10052, EC 1.1.1.85). Catalysed by 3-isopropylmalate dehydrogenase: IA1_00570.
  L-Aspartate <=> Oxaloacetate. L-Aspartate + 2-Oxoglutarate <=> Oxaloacetate + L-Glutamate (R00355, EC 2.6.1.1). Catalysed by aspartate aminotransferase: IA1_04860.
  L-Aspartate => L-Asparagine. ATP + L-Aspartate + Ammonia <=> AMP + Diphosphate + L-Asparagine (R00483, EC 6.3.1.1). Catalysed by aspartate--ammonia ligase: IA1_18855.
  L-Aspartate => L-Asparagine. ATP + L-Aspartate + L-Glutamine + H2O <=> AMP + Diphosphate + L-Asparagine + L-Glutamate (R00578, EC 6.3.5.4). Catalysed by asparagine synthase (glutamine-hydrolysing): asnB (IA1_03530).
  L-Glutamate => L-Glutamine. ATP + L-Glutamate + Ammonia <=> ADP + Orthophosphate + L-Glutamine (R00253, EC 6.3.1.2). Catalysed by glutamine synthetase: glnA (IA1_19470).
  L-Glutamine => L-Glutamate. 2 L-Glutamate + NADP+ <=> L-Glutamine + 2-Oxoglutarate + NADPH + H+ (R00114, EC 1.4.1.13). Catalysed by glutamate synthase (NADPH) large chain: gltB (IA1_16130); glutamate synthase (NADPH) small chain: IA1_16135.
  L-Threonine <=> Glycine. L-Threonine <=> Glycine + Acetaldehyde (R00751, EC 4.1.2.48). Catalysed by threonine aldolase: IA1_04565.
  Glycine <=> L-Serine. 5,10-Methylenetetrahydrofolate + Glycine + H2O <=> Tetrahydrofolate + L-Serine (R00945, EC 2.1.2.1). Catalysed by glycine hydroxymethyltransferase: glyA (IA1_12775).
  L-Serine => Pyruvate. L-Serine <=> Pyruvate + Ammonia (R00220, EC 4.3.1.17, 4.3.1.19). Catalysed by L-serine dehydratase: IA1_09070, IA1_10990, IA1_14295, IA1_15675; threonine dehydratase: IA1_15695, IA1_18980.
  2-Oxoglutarate <=> L-Glutamate. L-Alanine + 2-Oxoglutarate <=> Pyruvate + L-Glutamate (R00258, EC 2.6.1.2). Catalysed by alanine-synthesizing transaminase: IA1_11615.
  (S)-1-Pyrroline-5-carboxylate => L-Proline. L-Proline + NAD+ <=> (S)-1-Pyrroline-5-carboxylate + NADH + H+ (R01248, EC 1.5.1.2). Catalysed by pyrroline-5-carboxylate reductase: IA1_02070.
  O-Phospho-L-serine => L-Cysteine. O-Phospho-L-serine + Hydrogen sulfide <=> L-Cysteine + Orthophosphate (R07274, EC 2.5.1.47). Catalysed by cysteine synthase: IA1_02440, IA1_12135.
  O-Acetyl-L-serine => S-Sulfo-L-cysteine. O-Acetyl-L-serine + Thiosulfate <=> S-Sulfo-L-cysteine + Acetate (R03132, EC 2.5.1.144). Catalysed by S-sulfo-L-cysteine synthase (O-acetyl-L-serine-dependent): cysM (IA1_12190).
  L-Histidinol => L-Histidine. L-Histidinol + 2 NAD+ + H2O <=> L-Histidine + 2 NADH + 2 H+ (R01158, EC 1.1.1.23). Catalysed by histidinol dehydrogenase: hisD.
  L-Leucine <=> 4-Methyl-2-oxopentanoate. L-Leucine + 2-Oxoglutarate <=> 4-Methyl-2-oxopentanoate + L-Glutamate (R01090, EC 2.6.1.42). Catalysed by branched-chain amino acid aminotransferase: IA1_18970.

[Modules complete in this genome]
  Valine/isoleucine biosynthesis, pyruvate => valine / 2-oxobutanoate => isoleucine (M00019)
  Serine biosynthesis, glycerate-3P => serine (M00020)
  Cysteine biosynthesis, serine => cysteine (M00021)
  Shikimate pathway, phosphoenolpyruvate + erythrose-4P => chorismate (M00022)
  Tryptophan biosynthesis, chorismate => tryptophan (M00023)
  Phenylalanine biosynthesis, chorismate => phenylpyruvate => phenylalanine (M00024)
  Tyrosine biosynthesis, chorismate => HPP => tyrosine (M00025)
  Histidine biosynthesis, PRPP => histidine (M00026)
  Ornithine biosynthesis, glutamate => ornithine (M00028)
  Citrate cycle, first carbon oxidation, oxaloacetate => 2-oxoglutarate (M00010)
  Glycolysis, core module involving three-carbon compounds (M00002)
  PRPP biosynthesis, ribose-5P => PRPP (M00005)
  Pentose phosphate pathway, non-oxidative phase, fructose-6P => ribose-5P (M00007)
  Proline biosynthesis, glutamate => proline (M00015)
  Lysine biosynthesis, succinyl-DAP pathway, aspartate => lysine (M00016)
  Methionine biosynthesis, aspartate => homoserine => methionine (M00017)
  Threonine biosynthesis, aspartate => homoserine => threonine (M00018)
  Isoleucine biosynthesis, threonine => 2-oxobutanoate => isoleucine (M00570)
  Leucine biosynthesis, 2-oxoisovalerate => 2-oxoisocaproate (M00432)
  Arginine biosynthesis, ornithine => arginine (M00844)
